One subsystem of AGORA2 Ralstonia pickettii 12D, a genome-scale metabolic model of Ralstonia pickettii 12D, version 2.01: 23 reactions and 18 genes.

- Ethanolamine -> Acetaldehyde + Ammonium in the cytosol. Ethanolamine ammonia-lyase (EC 4.3.1.7), encoded by RPIC12D_RS22050 or RPIC12D_RS22045. Rhea 15316; KEGG R00749; MetaNetX MNXR97968.
- Acetyl-CoA + D-Glucosamine 1-phosphate -> N-Acetyl-D-glucosamine 1-phosphate + CoA + H+ in the cytosol. glucosamine-1-phosphate N-acetyltransferase (EC 2.3.1.157), encoded by RPIC12D_RS00330 and RPIC12D_RS00330. MetaNetX MNXR2417.
- ATP + Ammonium + Undecaprenyl-diphospho-N-acetylmuramoyl-(N-acetylglucosamine)-L-alanyl-D-glutamyl-L-lysyl-D-alanyl-D-alanine -> ADP + H+ + phosphate + Undecaprenyl-diphospho-N-acetylmuramoyl-(N-acetylglucosamine)-L-alanyl-D-glutaminyl-L-lysyl-D-alanyl-D-alanine in the cytosol. glutamine synthetase (uaaAgld) (EC 6.3.1.2), encoded by RPIC12D_RS05930. MetaNetX MNXR83019.
- 3-hydroxyadipyl-CoA + NAD+ -> 2 H+ + NADH + 3-Oxoadipyl-CoA in the cytosol. 3-hydroxybutyryl-CoA dehydrogenase (EC 1.1.1.157), no gene assigned.
- Glycerol 3-phosphate + fa6coa,Iso-C16:0 CoA Isohexadecanoyl-CoA <-> 1-hexadecanoyl-sn-glycerol 3-phosphate + CoA in the cytosol. Hexadecanoyl(palmitoyl)-glycerol-3-phosphate O-acyltransferase, encoded by RPIC12D_RS04895 and RPIC12D_RS12105. MetaNetX MNXR80496.
- D-Glucosamine 1-phosphate <-> D-Glucosamine 6-phosphate in the cytosol. phosphoglucosamine mutase (EC 5.4.2.10), encoded by RPIC12D_RS08660. MetaNetX MNXR4183.
- Glycerol 3-phosphate + Stearoyl-CoA (n-C18:0CoA) -> 1-octadecanoyl-sn-glycerol 3-phosphate + CoA in the cytosol. Stearoyl-glycerol-3-phosphate O-acyltransferase, encoded by RPIC12D_RS04895 and RPIC12D_RS12105. MetaNetX MNXR92341.
- Glycerol 3-phosphate + Tetradecanoyl-CoA (n-C14:0CoA) <-> 1-tetradecanoyl-sn-glycerol 3-phosphate + CoA in the cytosol. Tetradecanoyl-CoA(myristoyl)-glycerol-3-phosphate O-acyltransferase, encoded by RPIC12D_RS12105 and RPIC12D_RS04895. MetaNetX MNXR28660.
- dTDP-4-dehydro-6-deoxy-alpha-D-glucose(2-) -> dTDP-4-dehydro-6-deoxy-L-mannose(2-) in the cytosol. DTDP-4-Dehydrorhamnose 3, 5-Epimerase (EC 5.1.3.13), encoded by RPIC12D_RS18320 or RPIC12D_RS02870. MetaNetX MNXR74752.
- H+ + NADPH + UDP-N-acetyl-3-O-(1-carboxyvinyl)-D-glucosamine -> NADP+ + UDP-N-acetylmuramate in the cytosol. UDP-N-acetylenolpyruvoylglucosamine reductase (EC 1.1.1.158), encoded by RPIC12D_RS12125. MetaNetX MNXR55988.
- L-alanine + ATP + UDP-N-acetylmuramate -> ADP + H+ + phosphate + UDP-N-acetylmuramoyl-L-alanine in the cytosol. UDP-N-acetylmuramoyl-L-alanine synthetase (EC 6.3.2.8), encoded by RPIC12D_RS13620. MetaNetX MNXR55986.
- ATP + D-Glutamate + UDP-N-acetylmuramoyl-L-alanine -> ADP + H+ + phosphate + UDP-N-acetylmuramoyl-L-alanyl-D-glutamate in the cytosol. UDP-N-acetylmuramoyl-L-alanyl-D-glutamate synthetase (EC 6.3.2.9), encoded by RPIC12D_RS13635. MetaNetX MNXR5205.
- meso-2,6-Diaminoheptanedioate + ATP + UDP-N-acetylmuramoyl-L-alanyl-D-glutamate -> ADP + H+ + phosphate + UDP-N-acetylmuramoyl-L-alanyl-D-gamma-glutamyl-meso-2,6-diaminopimelate in the cytosol. UDP-N-acetylmuramoyl-L-alanyl-D-glutamyl-meso-2,6-diaminopimelate synthetase (EC 6.3.2.13), encoded by RPIC12D_RS13650. MetaNetX MNXR5186.
- D-Alanyl-D-alanine + ATP + UDP-N-acetylmuramoyl-L-alanyl-D-gamma-glutamyl-meso-2,6-diaminopimelate -> ADP + H+ + phosphate + UDP-N-acetylmuramoyl-L-alanyl-D-glutamyl-meso-2,6-diaminopimeloyl-D-alanyl-D-alanine in the cytosol. UDP-N-acetylmuramoyl-L-alanyl-D-glutamyl-meso-2,6-diaminopimeloyl-D-alanyl-D-alanine synthetase (EC 6.3.2.15), no gene assigned. MetaNetX MNXR5251.
- Undecaprenyl phosphate + UDP-N-acetylmuramoyl-L-alanyl-D-glutamyl-meso-2,6-diaminopimeloyl-D-alanyl-D-alanine -> Undecaprenyl-diphospho-N-acetylmuramoyl-L-alanyl-D-glutamyl-meso-2,6-diaminopimeloyl-D-alanyl-D-alanine + UMP in the cytosol. phospho-N-acetylmuramoyl-pentapeptide-transferase (meso-2,6-diaminopimelate) (EC 2.7.8.13), encoded by RPIC12D_RS13640. MetaNetX MNXR4101.
- UDP-N-acetyl-alpha-D-glucosamine(2-) + Undecaprenyl-diphospho-N-acetylmuramoyl-L-alanyl-D-glutamyl-meso-2,6-diaminopimeloyl-D-alanyl-D-alanine -> H+ + Undecaprenyl-diphospho-N-acetylmuramoyl-(N-acetylglucosamine)-L-ala-D-glu-meso-2,6-diaminopimeloyl-D-ala-D-ala + UDP in the cytosol. UDP-N-acetylglucosamine-N-acetylmuramyl-(pentapeptide)pyrophosphoryl-undecaprenol N-acetylglucosamine transferase (EC 2.4.1.227), encoded by RPIC12D_RS13625. MetaNetX MNXR55985.
- ATP + Ammonium + Undecaprenyl-diphospho-N-acetylmuramoyl-(N-acetylglucosamine)-L-ala-D-glu-meso-2,6-diaminopimeloyl-D-ala-D-ala -> ADP + H+ + phosphate + Undecaprenyl-diphospho-N-acetylmuramoyl-(N-acetylglucosamine)-L-alanyl-D-glutaminyl-meso-2,6-diaminopimeloyl-D-alanyl-D-alanine in the cytosol. glutamine synthetase (uaagmda) (EC 6.3.1.2), encoded by RPIC12D_RS05930. MetaNetX MNXR83021.
- Peptidoglycan polymer (n-1 subunits) + H+ + Undecaprenyl-diphospho-N-acetylmuramoyl-(N-acetylglucosamine)-L-ala-D-glu-meso-2,6-diaminopimeloyl-D-ala-D-ala -> Peptidoglycan polymer (n subunits) + CO2 + Undecaprenyl diphosphate in the cytosol. Peptidoglycan subunit synthesis, encoded by RPIC12D_RS14545. MetaNetX MNXR67415.
- H2O + Undecaprenyl diphosphate -> H+ + phosphate + Undecaprenyl phosphate in the cytosol. undecaprenyl-diphosphatase (EC 3.6.1.27), encoded by RPIC12D_RS03035. MetaNetX MNXR55989.
- UDP-N-acetylmuramoyl-L-alanyl-gamma-D-glutamyl-L-lysyl-D-alanyl-D-alanine + Undecaprenyl phosphate -> Undecaprenyl-diphospho-N-acetylmuramoyl-L-alanyl-gamma-D-glutamyl-L-lysyl-D-alanyl-D-alanine + UMP in the cytosol. phospho-N-acetylmuramoyl-pentapeptide-transferase (gamma-glutamate) (EC 2.7.8.13), encoded by RPIC12D_RS13640. MetaNetX MNXR55822.
- Undecaprenyl-diphospho-N-acetylmuramoyl-L-alanyl-gamma-D-glutamyl-L-lysyl-D-alanyl-D-alanine + UDP-N-acetyl-alpha-D-glucosamine(2-) -> H+ + Undecaprenyl-diphospho-N-acetylmuramoyl-(N-acetylglucosamine)-L-alanyl-gamma-D-glutamyl-L-lysyl-D-alanyl-D-alanine + UDP in the cytosol. UDP-N-acetylglucosamine-N-acetylmuramyl-(pentapeptide)pyrophosphoryl-undecaprenol N-acetylglucosamine transferase (EC 2.4.1.227), encoded by RPIC12D_RS13625. MetaNetX MNXR55984.
- ATP + Ammonium + Undecaprenyl-diphospho-N-acetylmuramoyl-(N-acetylglucosamine)-L-alanyl-gamma-D-glutamyl-L-lysyl-D-alanyl-D-alanine -> ADP + H+ + phosphate + Undecaprenyl-diphospho-N-acetylmuramoyl-(N-acetylglucosamine)-L-alanyl-D-isoglutaminyl-L-lysyl-D-alanyl-D-alanine in the cytosol. glutamine synthetase (uaaGgla) (EC 6.3.1.2), encoded by RPIC12D_RS05930. MetaNetX MNXR83020.
- Farnesyl diphosphate + 8 Isopentenyl diphosphate -> 8 Diphosphate + Undecaprenyl diphosphate in the cytosol. Undecaprenyl diphosphate synthase (EC 2.5.1.31), encoded by RPIC12D_RS06760. MetaNetX MNXR55990.

Subsystem: Cell wall biosynthesis